One subsystem of 1048264.3 (emmamglass/PATHGENN), a genome-scale metabolic model of Streptococcus pyogenes HKU QMH11M0907901: 24 reactions and 30 genes.
The model file names no subsystems; reactions are grouped by the subsystem or pathway that their identifiers have in BiGG, VMH, KEGG or MetaCyc, so a group may be only a fragment of its pathway.
Gene identifiers with a prefix, such as spg:SpyM3_0664, appear to be sequence matches in KEGG and can belong to other species.

1. Enzyme N6-(Dihydrolipoyl)Lysine:Nad+ Oxidoreductase; Dihydrolipoyl Dehydrogenase, EC 1.8.1.4
   Dihydrolipoamide-E + NAD <-> Enzyme N6-(lipoyl)lysine + NADH + H+  (cytosol)
   Genes: spg:SpyM3_0664

2. (S)-Lactate:NAD+ oxidoreductase, EC 1.1.1.27
   L-Lactate + NAD <-> NADH + Pyruvate + H+  (cytosol)
   Genes: spy:SPy_1151

3. pyruvate dehydrogenase E1 component alpha subunit, EC 1.2.4.1, 2.2.1.6, 4.1.1.1
   TPP + Pyruvate + H+ -> 2-Hydroxyethyl-ThPP + CO2  (cytosol)
   Genes: spz:M5005_Spy0752 or spm:spyM18_1009

4. 2-(alpha-Hydroxyethyl)thiamine diphosphate:lipoamide, EC 1.2.4.1
   Lipoamide + 2-Hydroxyethyl-ThPP <-> TPP + S-Acetyldihydrolipoamide  (cytosol)
   Genes: spz:M5005_Spy0752 or spm:spyM18_1009

5. DIHYDLIPACETRANS-RXN, EC 2.3.1.12
   Acetyl-CoA + Dihydrolipoamide <-> CoA + S-Acetyldihydrolipoamide  (cytosol)
   Genes: spm:spyM18_1011

6. ATP:pyruvate 2-O-phosphotransferase, EC 2.7.1.40
   ADP + Phosphoenolpyruvate + H+ <-> ATP + Pyruvate  (cytosol)
   Genes: spy:SPy_1282

7. ATP:alpha-D-glucose 6-phosphotransferase, EC 2.7.1.1, 2.7.1.2
   ALPHA-D-GLUCOSE + ATP <-> 6-O-phosphonato-alpha-D-glucopyranose + ADP + H+  (cytosol)
   Genes: myl:C3E77_01360 or spm:spyM18_1546 or pnr:AT302_01195 or fmo:C4N19_01680 or ljo:LJ_0195

8. RXN-6182, EC 5.3.1.9
   6-O-phosphonato-alpha-D-glucopyranose <-> 6-O-phosphonato-beta-D-fructofuranose  (cytosol)
   Genes: eri:EEI45_01100 or spj:MGAS2096_Spy0198

9. 6-phosphofructokinase, EC 2.7.1.11
   ATP + 6-O-phosphonato-beta-D-fructofuranose <-> 1,6-di-O-phosphonato-beta-D-fructofuranose + ADP + H+  (cytosol)
   Genes: spm:spyM18_1231

10. 1,6-Diphosphofructose aldolase, EC 4.1.2.13
   1,6-di-O-phosphonato-beta-D-fructofuranose <-> Glycerone-phosphate + Glyceraldehyde3-phosphate  (cytosol)
   Genes: spj:MGAS2096_Spy1631

11. Triosephosphate Isomerase, EC 5.3.1.1
   Glyceraldehyde3-phosphate <-> Glycerone-phosphate  (cytosol)
   Genes: spy:SPy_0613

12. 3-phosphoglyceraldehyde dehydrogenase, EC 1.2.1.12, 1.2.1.59
   NAD + Phosphate + Glyceraldehyde3-phosphate <-> NADH + H+ + 1,3-Bisphospho-D-glycerate  (cytosol)
   Genes: spy:SPy_0274

13. 3-PGK, EC 2.7.2.3
   ATP + 3-Phosphoglycerate <-> ADP + 1,3-Bisphospho-D-glycerate  (cytosol)
   Genes: spy:SPy_1881 or dsd:GD606_04755

14. D-glyceraldehyde 3-phosphate:NADP+ oxidoreductase, EC 1.2.1.9
   H2O + NADP + Glyceraldehyde3-phosphate <-> NADPH + 2 H+ + 3-Phosphoglycerate  (cytosol)
   Genes: spm:spyM18_1383

15. 2-Phospho-D-glycerate 2,3-phosphomutase, EC 5.4.2.1, 5.4.2.11, 5.4.2.12
   3-Phosphoglycerate <-> 2-Phospho-D-glycerate  (cytosol)
   Genes: spy:SPy_1429

16. 14-3-2-protein, EC 4.2.1.11
   2-Phospho-D-glycerate <-> Phosphoenolpyruvate + H2O  (cytosol)
   Genes: spj:MGAS2096_Spy0618

17. Phosphoglucomutase, EC 5.4.2.2, 5.4.2.5
   Glucose-1-phosphate <-> D-glucose-6-phosphate  (cytosol)
   Genes: salx:SALLE_v1c03860 or spj:MGAS2096_Spy0997

18. Glucose-6-Phosphate Isomerase, EC 5.1.3.15, 5.3.1.9
   D-glucose-6-phosphate <-> beta-D-Glucose 6-phosphate  (cytosol)
   Genes: eri:EEI45_01100 or spj:MGAS2096_Spy0198

19. Glucokinase, EC 2.7.1.1, 2.7.1.2
   beta-D-Glucose + ATP <-> beta-D-Glucose 6-phosphate + ADP + H+  (cytosol)
   Genes: myl:C3E77_01360 or spm:spyM18_1546 or pnr:AT302_01195 or fmo:C4N19_01680 or ljo:LJ_0195

20. Glucose-6-Phosphate Isomerase, EC 5.3.1.9
   beta-D-Glucose 6-phosphate <-> D-fructose-6-phosphate  (cytosol)
   Genes: eri:EEI45_01100 or spj:MGAS2096_Spy0198

21. Salicin 6-phosphate glucohydrolase, EC 3.2.1.86
   Salicin-6P + H2O <-> Saligenin + beta-D-Glucose 6-phosphate  (cytosol)
   Genes: spj:MGAS2096_Spy1086 or spj:MGAS2096_Spy0489

22. Arbutin 6-phosphate glucohydrolase, EC 3.2.1.86
   Arbutin-6P + H2O <-> Quinol + beta-D-Glucose 6-phosphate  (cytosol)
   Genes: spj:MGAS2096_Spy1086 or spj:MGAS2096_Spy0489

23. ALCOHOL-DEHYDROG-RXN, EC 1.1.1.1, 1.1.1.71
   Ethanol + NAD <-> NADH + H+ + Acetaldehyde  (cytosol)
   Genes: spyh:L897_00370 or std:SPPN_10495 or spj:MGAS2096_Spy0041

24. Aldose 1-epimerase, EC 5.1.3.3
   D-Glucose <-> beta-D-Glucose  (cytosol)
   Genes: ssv:SSU98_0443

Subsystem: Glycolysis / Gluconeogenesis